Lactobacillus rhamnosus strain 784_LRHA (Tjmoutinho/Lactobacillus): Glycerolipid metabolism
Organism: Lacticaseibacillus rhamnosus
3 reactions and 5 genes.
The model file names no subsystems; reactions are grouped by the subsystem or pathway that their identifiers have in BiGG, VMH, KEGG or MetaCyc, so a group may be only a fragment of its pathway.

- NAD + Glycerol <-> NADH + H+ + Glycerone in the cytosol. glycerol:NAD+ 2-oxidoreductase (EC 1.1.1.6), encoded by 47715__SBML_DOTpSBML_DOT__peg_._2424 or 47715__SBML_DOTpSBML_DOT__peg_._2424.
- ATP + Glycerol <-> ADP + H+ + Glycerol-3-phosphate in the cytosol. ATP:glycerol 3-phosphotransferase (EC 2.7.1.30), encoded by 47715__SBML_DOTpSBML_DOT__peg_._1141 or 47715__SBML_DOTpSBML_DOT__peg_._692.
- NAD + Glycerol <-> NADH + H+ + D-Glyceraldehyde in the cytosol. Glycerol:NAD+ oxidoreductase (EC 1.1.1.-, 1.1.1.1, 1.1.1.21), encoded by 47715__SBML_DOTpSBML_DOT__peg_._1556 or 47715__SBML_DOTpSBML_DOT__peg_._655.

Genes: 47715__SBML_DOTpSBML_DOT__peg_._2424, 47715__SBML_DOTpSBML_DOT__peg_._1141, 47715__SBML_DOTpSBML_DOT__peg_._692, 47715__SBML_DOTpSBML_DOT__peg_._1556, 47715__SBML_DOTpSBML_DOT__peg_._655